bin.4.permissive (franciscozorrilla/metaGEM): Pentose phosphate pathway
Organism: an organism or community that the file does not name
7 reactions and 2 genes.
The model file names no subsystems; reactions are grouped by the subsystem or pathway that their identifiers have in BiGG, VMH, KEGG or MetaCyc, so a group may be only a fragment of its pathway.

1. Ribulose 5-phosphate 3-epimerase, EC 5.1.3.1
   D-Ribulose 5-phosphate <=> D-Xylulose 5-phosphate  (cytosol)

2. Transketolase, EC 2.2.1.1
   Alpha-D-Ribose 5-phosphate + D-Xylulose 5-phosphate <=> Glyceraldehyde 3-phosphate + Sedoheptulose 7-phosphate  (cytosol)
   Genes: NODE_25_length_32087_cov_5_075268

3. Transaldolase, EC 2.2.1.2
   Glyceraldehyde 3-phosphate + Sedoheptulose 7-phosphate <=> D-Erythrose 4-phosphate + D-Fructose 6-phosphate  (cytosol)

4. Sedoheptulose 1,7-bisphosphate D-glyceraldehyde-3-phosphate-lyase, EC 4.1.2.13
   Sedoheptulose 1,7-bisphosphate <=> Dihydroxyacetone phosphate + D-Erythrose 4-phosphate  (cytosol)

5. Transketolase, EC 2.2.1.1
   D-Erythrose 4-phosphate + D-Xylulose 5-phosphate <=> D-Fructose 6-phosphate + Glyceraldehyde 3-phosphate  (cytosol)
   Genes: NODE_25_length_32087_cov_5_075268

6. Phosphofructokinase (s7p), EC 2.7.1.11
   ATP + Sedoheptulose 7-phosphate => ADP + H+ + Sedoheptulose 1,7-bisphosphate  (cytosol)
   Genes: NODE_124_length_2957_cov_5_166092

7. Sedoheptulose-bisphosphatase, EC 3.1.3.37
   H2O + Sedoheptulose 1,7-bisphosphate => Phosphate + Sedoheptulose 7-phosphate  (cytosol)

Genes: NODE_124_length_2957_cov_5_166092, NODE_25_length_32087_cov_5_075268